283734.2283 (emmamglass/PATHGENN): Styrene degradation
Organism: Staphylococcus pseudintermedius
3 reactions and 4 genes.
The model file names no subsystems; reactions are grouped by the subsystem or pathway that their identifiers have in BiGG, VMH, KEGG or MetaCyc, so a group may be only a fragment of its pathway.
Gene identifiers with a prefix, such as sdt:SPSE_0176, appear to be sequence matches in KEGG and can belong to other species.

reaction | equation | compartment | EC | gene rule | PMID
rxn03798 | Acetate + Lactoyl-CoA <-> Acetyl-CoA + L-Lactate | cytosol | 2.8.3.1 | sdt:SPSE_0176 | -
rxn03704 | 3-Vinylcatechol + O2 -> 2-Hydroxy-6-oxoocta-2,4,7-trienoate + H+ | cytosol | 1.13.11.2 | ssp:SSP0383 | -
Acrylamidase | Acrylamide + H2O -> Acrylate + NH3 | cytosol | 3.5.1.4 | lagg:B0E33_10030 or vei:Veis_0353 | -